One subsystem of SRR9274647.asm1 (Gibbons-Lab/2021_microbiome_course_data), a genome-scale metabolic model of an organism or community that the file does not name: 9 reactions and 1 gene.
The model file names no subsystems; reactions are grouped by the subsystem or pathway that their identifiers have in BiGG, VMH, KEGG or MetaCyc, so a group may be only a fragment of its pathway.

reaction | equation | compartment | EC | gene rule | PMID
CHOLINE-SULFATASE-RXN | Choline sulfate + H2O -> Choline + H+ + Sulfate | cytosol | 3.1.6.6 | - | -
Creatinase | Creatine cytosol + H2O -> Sarcosine + Urea | cytosol | - | - | -
Dimethylglycine dehydrogenase | N,N-Dimethylglycine + H2O + Nicotinamide adenine dinucleotide <-> Formaldehyde + H+ + Nicotinamide adenine dinucleotide - reduced + Sarcosine | cytosol | - | - | -
Sarcosine oxidase  tetrahydrofolate dependent | O2 + Sarcosine + 5,6,7,8-Tetrahydrofolate -> Glycine + Hydrogen peroxide + 5,10-Methylenetetrahydrofolate | cytosol | - | - | -
Carnitine 3 dehydrogenase | L-Carnitine + Nicotinamide adenine dinucleotide -> 3 dehydrocarnitine + H+ + Nicotinamide adenine dinucleotide - reduced | cytosol | - | - | -
3 oxoacid CoA transferase  Succinyl CoA dehydrocarnitine | 3 dehydrocarnitine + Succinyl-CoA -> 3 dehydrocarnitine coenzyme A + Succinate | cytosol | - | - | -
Glycine betaine CoA C acetyltransferase | Coenzyme A + 3 dehydrocarnitine coenzyme A <-> Acetyl-CoA + Glycine betaine coenzyme A | cytosol | - | - | -
Glycine betaine CoA thioesterase | Glycine betaine coenzyme A + H2O -> Coenzyme A + Glycine betaine + H+ | cytosol | - | - | -
Glycine betaine demethylase | Glycine betaine + H2O + O2 -> N,N-Dimethylglycine + Formaldehyde + Hydrogen peroxide | cytosol | - | k141_6_26 | -

Subsystem: Alternate Carbon and Nitrogen source, Amines and Polyamines Metabolism